Ascorbate and aldarate metabolism in Lacinutrix sp. (strain 5H-3-7-4)
Subsystem of Path2Models BMID000000141958, a genome-scale metabolic model of Lacinutrix sp. (strain 5H-3-7-4). It holds 3 reactions and 5 genes.
The model assigns no subsystems; reactions are grouped by the KEGG pathway of their KEGG reaction, so a group may be only a fragment of its pathway. Arrows are two-way because the pipeline did not curate directions.

1. 2,5-dioxopentanoate:NADP+ 5-oxidoreductase (MNXR5727_i), EC 1.2.1.-, 1.2.1.26, 1.2.1.3
   H2O + NADP(+) + 2,5-dioxopentanoate <=> 2 H(+) + 2-oxoglutarate + NADPH  (intracellular)
   Genes: Lacal_0909 or Lacal_2209 or Lacal_2297
   KEGG R00264

2. UDP-glucose:NAD+ 6-oxidoreductase (MNXR24865_i), EC 1.1.1.22
   H2O + UDP-D-glucose(2-) + 2 NAD(+) <=> 3 H(+) + 2 NADH(2-) + UDP-alpha-D-glucuronate(3-)  (intracellular)
   Genes: Lacal_1047 or MetaCyc_GHSZ_1064_MONOMER
   KEGG R00286

3. D-Glucuronolactone:NAD+ oxidoreductase (MNXR31570_i), EC 1.2.1.3
   3 H(+) + NADH(2-) + D-glucarate <=> D-glucurono-6,3-lactone + 2 H2O + NAD(+)  (intracellular)
   Genes: Lacal_0909 or Lacal_2209 or Lacal_2297
   KEGG R02957

Genes: Lacal_1047, MetaCyc_GHSZ_1064_MONOMER, Lacal_0909, Lacal_2209, Lacal_2297